Cardiolipin Biosynthesis CL(i-13:0/i-18:0/20:0/a-25:0) (SMP0462628)

Organism: Homo sapiens
Category: Metabolite Pathway / Metabolic

Summary
Cardiolipin (CL) is an important component of the inner mitochondrial membrane where it constitutes about 20% of the total lipid composition. It is essential for the optimal function of numerous enzymes that are involved in mitochondrial energy metabolism (Wikipedia). Cardiolipin biosynthesis occurs mainly in the mitochondria, but there also exists an alternative synthesis route for CDP-diacylglycerol that takes place in the endoplasmic reticulum. This second route may supplement this pathway. All membrane-localized enzymes are coloured dark green in the image. First, dihydroxyacetone phosphate (or glycerone phosphate) from glycolysis is used by the cytosolic enzyme glycerol-3-phosphate dehydrogenase [NAD(+)] to synthesize sn-glycerol 3-phosphate. Second, the mitochondrial outer membrane enzyme glycerol-3-phosphate acyltransferase esterifies an acyl-group to the sn-1 position of sn-glycerol 3-phosphate to form 1-acyl-sn-glycerol 3-phosphate (lysophosphatidic acid or LPA). Third, the enzyme 1-acyl-sn-glycerol-3-phosphate acyltransferase converts LPA into phosphatidic acid (PA or 1,2-diacyl-sn-glycerol 3-phosphate) by esterifying an acyl-group to the sn-2 position of the glycerol backbone. PA is then transferred to the inner mitochondrial membrane to continue cardiolipin synthesis. Fourth, magnesium-dependent phosphatidate cytidylyltransferase catalyzes the conversion of PA into CDP-diacylglycerol. Fifth, CDP-diacylglycerol--glycerol-3-phosphate 3-phosphatidyltransferase synthesizes phosphatidylglycerophosphate (PGP). Sixth, phosphatidylglycerophosphatase and protein-tyrosine phosphatase dephosphorylates PGP to form phosphatidylglycerol (PG). Last, cardiolipin synthase catalyzes the synthesis of cardiolipin by transferring a phosphatidyl group from a second CDP-diacylglycerol to PG. It requires a divalent metal cation cofactor.

References
PMID 16678169, PMID 21173190, PMID 22409430, PMID 18238778, PMID 16460752, PMID 24549054, PMID 7772607, PMID 14702039, PMID 17974005